nanno_CCMP537_ori (svooss/iSO1949_N_oceanica-GEM): Alternate Carbon Metabolism
Organism: an organism or community that the file does not name
10 reactions and 7 genes.

- H+ + NADH + D-Fructose → NAD+ + D-Sorbitol in the cytoplasm. D sorbitol dehydrogenase  D fructose producing (EC 1.1.1.14, 1.1.1.15), encoded by NSV4U009486.m.28264 or evm.model.NODE_6552_length_109823_cov_27.990576.6.
- H+ + NADH + L Sorbose → NAD+ + L Sorbitol in the cytoplasm. L sorbitol dehydrogenase  L sorbose producing (EC 1.1.1.14), encoded by NSV4U009486.m.28264 or evm.model.NODE_6552_length_109823_cov_27.990576.6.
- D-Arabinose 5-phosphate ⇌ D-Ribulose 5-phosphate in the cytoplasm. Arabinose-5-phosphate isomerase (EC 5.3.1.13), encoded by evm.model.NODE_147_length_78878_cov_27.800312.20.
- D-glyceraldehyde 3-phosphate + Pyruvate ⇌ 2-Dehydro-3-deoxy-D-galactonate 6-phosphate in the cytoplasm. 2-dehydro-3-deoxy-6-phosphogalactonate aldolase (EC 4.1.2.21, 4.1.2.55), encoded by evm.model.NODE_5867_length_20290_cov_36.061852.2.
- ADP + alpha-D-Galactose 1-phosphate + H+ ⇌ ATP + D-Galactose in the cytoplasm. Galactokinase (EC 2.7.1.6), no gene assigned.
- D-Mannose + Phosphate → H2O + D-Mannose 6-phosphate in the cytoplasm. Mannose 6-phosphate phosphatase, no gene assigned.
- H+ + (S)-Methylmalonyl-CoA → Succinyl-CoA in the cytoplasm. Methylmalonyl-CoA mutase, no gene assigned.
- Propionate (n-C3:0) + Succinyl-CoA → H+ + Propanoyl-CoA + Succinate in the cytoplasm. Propanoyl-CoA: succinate CoA-transferase (EC 2.8.3.1), no gene assigned.
- Formate + Propanoyl-CoA → CoA + 2-Oxobutanoate in the cytoplasm. 2-Oxobutanoate formate lyase (EC 2.3.1, 2.3.1.54), no gene assigned.
- CO2 + Succinate + Aminoacetaldehyde + Sulfite → 2-Oxoglutarate + O2 + Taurine in the cytoplasm. Taurine dioxygenase (EC 1.14.11.17), encoded by NSV4U005716.m.23389 or evm.model.NODE_5746_length_133249_cov_26.729649.9 or NSV4U009161.m.27893.

Genes: NSV4U005716.m.23389, evm.model.NODE_5746_length_133249_cov_26.729649.9, NSV4U009161.m.27893, NSV4U009486.m.28264, evm.model.NODE_6552_length_109823_cov_27.990576.6, evm.model.NODE_147_length_78878_cov_27.800312.20, evm.model.NODE_5867_length_20290_cov_36.061852.2